Other types of O-glycan biosynthesis in Tetrapisispora phaffii (strain ATCC 24235 / CBS 4417 / NBRC 1672 / NRRL Y-8282 / UCD 70-5)
Subsystem of Path2Models BMID000000142237, a genome-scale metabolic model of Tetrapisispora phaffii (strain ATCC 24235 / CBS 4417 / NBRC 1672 / NRRL Y-8282 / UCD 70-5). It holds 3 reactions and 10 genes.
The model assigns no subsystems; reactions are grouped by the KEGG pathway of their KEGG reaction, so a group may be only a fragment of its pathway. Arrows are two-way because the pipeline did not curate directions.

reaction | equation | compartment | EC | gene rule | PMID
MNXR48822_i | Dolichyl phosphate D-mannose + Protein serine <-> MNXM7893 + Dolichyl phosphate | intracellular | 2.4.1.109 | PMT6 [TPHA_0A04800] or PMT4 [TPHA_0B00290] or TPHA0C03750 [TPHA_0C03750] or PMT7 [TPHA_0E01230] or PMT2 [TPHA_0H02700] | -
MNXR61090_i | GDP(2-) + MNXM9253 <-> MNXM7893 + GDP-alpha-D-mannose | intracellular | 2.4.1.- | TPHA0C01640 [TPHA_0C01640] or TPHA0F01640 [TPHA_0F01640] or TPHA0F01650 [TPHA_0F01650] or KTR3 [TPHA_0L01590] or TPHA0P00990 [TPHA_0P00990] | -
MNXR61091_i | GDP-alpha-D-mannose + MNXM9253 <-> GDP(2-) + MNXM9337 | intracellular | 2.4.1.- | TPHA0C01640 [TPHA_0C01640] or TPHA0F01640 [TPHA_0F01640] or TPHA0F01650 [TPHA_0F01650] or KTR3 [TPHA_0L01590] or TPHA0P00990 [TPHA_0P00990] | -